NAD salvage pathway III (to nicotinamide riboside) in Isoalcanivorax pacificus
Subsystem of Alcanivorax-pacificus (paromita98/RECONSTRUCTION-OF-GENOME-SCALE-METABOLIC-MODEL), a genome-scale metabolic model of Isoalcanivorax pacificus. It holds 17 reactions and 1 gene.

reaction | equation | compartment | EC | gene rule | PMID
rxn00076_c0: NAD+ phosphohydrolase | H2O + NAD → 2 H+ + AMP + Nicotinamide ribonucleotide | cytosol | 3.6.1.23, 3.6.1.9, 3.6.1.19 | NZ_CP004387_1_87064_86627 | -
rxn01670_c0: Nicotinamide ribonucleotide phosphohydrolase | H2O + Nicotinamide ribonucleotide → Phosphate + N-Ribosylnicotinamide | cytosol | 3.1.3.5 | - | -
rxn00132_c0: Adenosine 5'-monophosphate phosphohydrolase | H2O + AMP → Phosphate + Adenosine | cytosol | 3.1.3.5 | - | -
rxn00363_c0: Cytidine-5'-monophosphate phosphohydrolase | H2O + CMP → Phosphate + Cytidine | cytosol | 3.1.3.5 | - | -
rxn00708_c0: Uridine 5'-monophosphate phosphohydrolase | H2O + UMP → Phosphate + Uridine | cytosol | 3.1.3.5 | - | -
rxn00831_c0: Inosine 5'-monophosphate phosphohydrolase | H2O + IMP → Phosphate + Inosine | cytosol | 3.1.3.5 | - | -
rxn00913_c0: Guanosine 5'-monophosphate phosphohydrolase | H2O + GMP → Phosphate + Guanosine | cytosol | 3.1.3.5 | - | -
rxn01145_c0: Thymidylate 5'-phosphohydrolase | H2O + dTMP → Phosphate + Thymidine | cytosol | 3.1.3.5 | - | -
rxn01218_c0: 2'-Deoxycytidine 5'-monophosphate phosphohydrolase | H2O + dCMP → Phosphate + Deoxycytidine | cytosol | 3.1.3.5 | - | -
rxn01445_c0: 2'-Deoxyguanosine 5'-monophosphate phosphohydrolase | H2O + dGMP → Phosphate + Deoxyguanosine | cytosol | 3.1.3.5 | - | -
rxn01507_c0: 2'-Deoxyadenosine 5'-monophosphate phosphohydrolase | H2O + dAMP → Phosphate + Deoxyadenosine | cytosol | 3.1.3.5 | - | -
rxn01521_c0: 2'-Deoxyuridine 5'-monophosphate phosphohydrolase | H2O + dUMP → Phosphate + Deoxyuridine | cytosol | 3.1.3.5 | - | -
rxn01961_c0: Xanthosine 5'-phosphate phosphohydrolase | H2O + XMP → Phosphate + Xanthosine | cytosol | 3.1.3.5 | - | -
rxn02154_c0: Deamino-NAD+ nucleotidohydrolase | H2O + Deamido-NAD → 2 H+ + AMP + Nicotinate ribonucleotide | cytosol | 3.6.1.23, 3.6.1.9, 3.6.1.19 | NZ_CP004387_1_87064_86627 | -
rxn02400_c0: Nicotinate D-ribonucleotide phosphohydrolase | H2O + Nicotinate ribonucleotide → Phosphate + Nicotinate D-ribonucleoside | cytosol | 3.1.3.5 | - | -
rxn05050_c0: 5'-ribonucleotide phosphohydrolase | H2O + 5'-Ribonucleotide → Phosphate + H+ + Ribonucleoside | cytosol | 3.1.3.5 | - | -
rxn09010_c0: 5'-nucleotidase (dIMP) | H2O + dIMP → Phosphate + Deoxyinosine | cytosol | 3.1.3.5 | - | -